Cysteine and methionine metabolism in Ligilactobacillus salivarius
Subsystem of Lactobacillus salivarius strain NCIMB8818 (Tjmoutinho/Lactobacillus), a genome-scale metabolic model of Ligilactobacillus salivarius. It holds 10 reactions and 11 genes.
The model file names no subsystems; reactions are grouped by the subsystem or pathway that their identifiers have in BiGG, VMH, KEGG or MetaCyc, so a group may be only a fragment of its pathway.

1. Methylthioadenosine methylthioribohydrolase, EC 3.2.2.16, 3.2.2.9
   H2O + 5-Methylthioadenosine ⇌ Adenine + 5-Methylthio-D-ribose  (cytosol)
   Genes: 1624__SBML_DOT.SBML_DOT__peg_._1904 and 1624__SBML_DOT.SBML_DOT__peg_._1904

2. S-Adenosyl-L-homocysteine homocysteinylribohydrolase, EC 3.2.2.9
   H2O + S-Adenosyl-homocysteine ⇌ Adenine + S-Ribosylhomocysteine  (cytosol)
   Genes: 1624__SBML_DOT.SBML_DOT__peg_._1904 and 1624__SBML_DOT.SBML_DOT__peg_._1904

3. 3-Mercaptolactate:NAD+ oxidoreductase, EC 1.1.1.27
   NAD + 3-Mercaptolactate ⇌ NADH + H+ + Mercaptopyruvate  (cytosol)
   Genes: 1624__SBML_DOT.SBML_DOT__peg_._1427 or 1624__SBML_DOT.SBML_DOT__peg_._1695 or 1624__SBML_DOT.SBML_DOT__peg_._432

4. 2-keto-4-methylthiobutyrate transamination, EC 2.6.1.5, 2.6.1.57
   L-Glutamate + 4-methylthio 2-oxobutyrate ⇌ 2-Oxoglutarate + L-Methionine  (cytosol)
   Genes: 1624__SBML_DOT.SBML_DOT__peg_._964

5. ATP:L-methionine S-adenosyltransferase, EC 2.5.1.6
   H2O + ATP + L-Methionine → Phosphate + PPi + S-Adenosyl-L-methionine + H+  (cytosol)
   Genes: 1624__SBML_DOT.SBML_DOT__peg_._1485

6. S-Adenosyl-L-methionine:L-homocysteine S-methyltransferase, EC 2.1.1.10
   S-Adenosyl-L-methionine + Homocysteine → S-Adenosyl-homocysteine + L-Methionine + H+  (cytosol)
   Genes: 1624__SBML_DOT.SBML_DOT__peg_._1349

7. S-Adenosyl-L-homocysteine hydrolase, EC 3.3.1.1
   H2O + S-Adenosyl-homocysteine ⇌ Homocysteine + Adenosine  (cytosol)
   Genes: 1624__SBML_DOT.SBML_DOT__peg_._855

8. Succinyl-CoA:L-homoserine O-succinyltransferase, EC 2.3.1.46
   Succinyl-CoA + L-Homoserine → CoA + O-Succinyl-L-homoserine  (cytosol)
   Genes: 1624__SBML_DOT.SBML_DOT__peg_._1323

9. O3-acetyl-L-serine:hydrogen-sulfide 2-amino-2-carboxyethyltransferase, EC 2.5.1.47, 2.5.1.65
   H2S + O-Acetyl-L-serine → Acetate + L-Cysteine  (cytosol)
   Genes: 1624__SBML_DOT.SBML_DOT__peg_._1322

10. L-Cysteine hydrogen-sulfide-lyase (deaminating; pyruvate-forming), EC 4.1.99.1, 4.4.1.1, 4.4.1.28
   H2O + L-Cysteine → NH3 + Pyruvate + H+ + H2S  (cytosol)
   Genes: 1624__SBML_DOT.SBML_DOT__peg_._41

Genes: 1624__SBML_DOT.SBML_DOT__peg_._1904, 1624__SBML_DOT.SBML_DOT__peg_._1349, 1624__SBML_DOT.SBML_DOT__peg_._1322, 1624__SBML_DOT.SBML_DOT__peg_._41, 1624__SBML_DOT.SBML_DOT__peg_._1485, 1624__SBML_DOT.SBML_DOT__peg_._1427, 1624__SBML_DOT.SBML_DOT__peg_._1695, 1624__SBML_DOT.SBML_DOT__peg_._432, 1624__SBML_DOT.SBML_DOT__peg_._964, 1624__SBML_DOT.SBML_DOT__peg_._855, 1624__SBML_DOT.SBML_DOT__peg_._1323